Path2Models BMID000000142290: Xylene degradation
Organism: Deinococcus gobiensis (strain DSM 21396 / JCM 16679 / CGMCC 1.7299 / I-0)
1 reaction and 1 gene.
The model assigns no subsystems; reactions are grouped by the KEGG pathway of their KEGG reaction, so a group may be only a fragment of its pathway. Arrows are two-way because the pipeline did not curate directions.

reaction | equation | compartment | EC | gene rule | PMID
MNXR15981_i: R05247 | H(+) + NADH(2-) + dioxygen + p-cumate <-> cis-5,6-dihydroxy-4-isopropylcyclohexa-1,3-dienecarboxylate + NAD(+) | intracellular | 1.13.11.-, 1.14.12.- | DGo_CA2273 | -